A KEGG organism pathway
Organism: Astyanax mexicanus (Mexican tetra) (Eukaryotes > Animals > Fishes > Characiformes) (part 13 of 13)
Genes are placed on KEGG's reference pathway by orthology. The organism may not use every step.

## Further reactions
- 15(S)-HPETE <=> Arachidonate. Arachidonate + Oxygen <=> 15(S)-HPETE (R01593, EC 1.13.11.33). Catalysed by arachidonate 15-lipoxygenase (second type) / 8-lipoxygenase (S-type): 103026959, 103036852, 111190674.
- 15(S)-HPETE <=> (15S)-15-Hydroxy-5,8,11-cis-13-trans-eicosatetraenoate. 2 Glutathione + 15(S)-HPETE <=> Glutathione disulfide + (15S)-15-Hydroxy-5,8,11-cis-13-trans-eicosatetraenoate + H2O (R07035, EC 1.11.1.12). Catalysed by phospholipid-hydroperoxide glutathione peroxidase: gpx4b, gpx4a.
- 15(S)-HPETE <=> 15H-11,12-EETA (R07042, EC 1.14.14.1). Catalysed by cytochrome P450 family 2 subfamily J: 103037239.
- 15H-11,12-EETA <=> 11,12,15-THETA. 15H-11,12-EETA + H2O <=> 11,12,15-THETA (R07044, EC 1.14.14.1). Catalysed by cytochrome P450 family 2 subfamily J: 103037239.
- 11H-14,15-EETA <=> 11,14,15-THETA. 11H-14,15-EETA + H2O <=> 11,14,15-THETA (R07045, EC 1.14.14.1). Catalysed by cytochrome P450 family 2 subfamily J: 103037239.
- 19(S)-HETE <=> Arachidonate. Arachidonate + [Reduced NADPH---hemoprotein reductase] + Oxygen <=> 19(S)-HETE + [Oxidized NADPH---hemoprotein reductase] + H2O (R07046, EC 1.14.14.1, 1.14.14.80). Catalysed by cytochrome P450 family 2 subfamily J: 103037239; long-chain fatty acid omega-monooxygenase: cyp2u1.
- 9(10)-EpOME <=> Linoleate. Linoleate + Oxygen + NADPH + H+ <=> 9(10)-EpOME + NADP+ + H2O (R07055, EC 1.14.14.1). Catalysed by cytochrome P450 family 2 subfamily J: 103037239; cytochrome P450 family 3 subfamily A: 103024636, 103030124, 103031034, 125780417.
- 12(13)-EpOME <=> Linoleate. Linoleate + Oxygen + NADPH + H+ <=> 12(13)-EpOME + NADP+ + H2O (R07056, EC 1.14.14.1). Catalysed by cytochrome P450 family 2 subfamily J: 103037239; cytochrome P450 family 3 subfamily A: 103024636, 103030124, 103031034, 125780417.
- 1-(1-Alkenyl)-sn-glycero-3-phosphoethanolamine <=> O-1-Alk-1-enyl-2-acyl-sn-glycero-3-phosphoethanolamine. O-1-Alk-1-enyl-2-acyl-sn-glycero-3-phosphoethanolamine + H2O <=> 1-(1-Alkenyl)-sn-glycero-3-phosphoethanolamine + Carboxylate (R07379, EC 3.1.1.4). Catalysed by secretory phospholipase A2: proca1, 103024514, pla2g1b, 103028503, pla2g12a, 103036138, pla2g10, pla2g12b; phospholipase B1, membrane-associated: 103028594, si:dkey-177p2.18, 111191226; cytosolic phospholipase A2: pla2g4f.1, pla2g4ab, pla2g4aa; calcium-independent phospholipase A2: pla2g6; HRAS-like suppressor 3: 103037815, 103047652.
- 1-(1-Alkenyl)-sn-glycero-3-phosphoethanolamine <=> 1-(1-Alkenyl)-sn-glycerol. 1-(1-Alkenyl)-sn-glycero-3-phosphoethanolamine + H2O <=> 1-(1-Alkenyl)-sn-glycerol + Ethanolamine phosphate (R07380, EC 3.1.4.-). Catalysed by ectonucleotide pyrophosphatase/phosphodiesterase family member 6: enpp6 (103026202).
- 1-(1-Alkenyl)-sn-glycero-3-phosphoethanolamine <=> 1-(1-Alkenyl)-sn-glycero-3-phosphate. 1-(1-Alkenyl)-sn-glycero-3-phosphoethanolamine + H2O <=> 1-(1-Alkenyl)-sn-glycero-3-phosphate + Ethanolamine (R07388, EC 3.1.4.39). Catalysed by ectonucleotide pyrophosphatase/phosphodiesterase family member 2: enpp2 (103032298), enpp2l (103042532); lysophospholipase D: gdpd3b (103022355), gdpd1 (103036870), gdpd3a (103040887).
- 4-Fluoromuconolactone <=> 2-Maleylacetate. 4-Fluoromuconolactone + H2O <=> 2-Maleylacetate + Hydrofluoric acid (R08121, EC 3.1.1.45). Catalysed by carboxymethylenebutenolidase: cmbl.
- 9-cis-Retinol <=> 9-cis-Retinal. 9-cis-Retinol + NAD+ <=> 9-cis-Retinal + NADH + H+ (R08382, EC 1.1.1.315). Catalysed by 11-cis-retinol dehydrogenase / 3alpha-hydroxysteroid dehydrogenase: rdh5.
- 9-cis-Retinal <=> 9-cis-Retinoic acid. 9-cis-Retinal + Oxygen + H2O <=> 9-cis-Retinoic acid + Hydrogen peroxide (R08384, EC 1.2.3.1). Catalysed by aldehyde oxidase: aox5, aox6.
- 9-cis-Retinal <=> 9-cis-Retinoic acid. 9-cis-Retinal + NAD+ + H2O <=> 9-cis-Retinoic acid + NADH + H+ (R08385, EC 1.2.1.36). Catalysed by retinal dehydrogenase: aldh1a3, aldh1a2.
- 9-cis-Retinol <=> 9-cis-Retinal. 9-cis-Retinol + NADP+ <=> 9-cis-Retinal + NADPH + H+ (R08383, EC 1.1.1.-). Catalysed by dehydrogenase/reductase SDR family member 4: dhrs4; retinol dehydrogenase 12: crdh, si:dkey-94e7.2, zgc:112332, si:dkey-73n8.3, crdhl, rdh12, rdh12l.
- Allopregnanolone <=> 5alpha-Pregnane-3alpha,17alpha-diol-20-one. Allopregnanolone + [Reduced NADPH---hemoprotein reductase] + Oxygen <=> 5alpha-Pregnane-3alpha,17alpha-diol-20-one + [Oxidized NADPH---hemoprotein reductase] + H2O (R13213, EC 1.14.14.19). Catalysed by steroid 17alpha-monooxygenase / 17alpha-hydroxyprogesterone deacetylase: cyp17a1, 111194069.
- N-Acetyl-D-galactosamine <=> N-Acetyl-alpha-D-galactosamine 1-phosphate. N-Acetyl-D-galactosamine + ATP <=> N-Acetyl-alpha-D-galactosamine 1-phosphate + ADP (R08967, EC 2.7.1.157). Catalysed by N-acetylgalactosamine kinase: galk2 (103026995).
- Links Long-chain acyl-CoA and CoA. Long-chain acyl-CoA + H2O <=> Long-chain fatty acid + CoA (R09450, EC 3.1.2.2). Catalysed by acyl-coenzyme A thioesterase 1/2/4: acot19, acot20, 125780404; acyl-coenzyme A thioesterase THEM4: them4 (103035109); acyl-coenzyme A thioesterase 7: acot7; acyl-coenzyme A thioesterase MBLAC2: mblac2 (103033327).
- Prostaglandin F2alpha <=> Prostaglandin H2. Thioredoxin + Prostaglandin H2 <=> Thioredoxin disulfide + Prostaglandin F2alpha (R09506, EC 1.11.1.20). Catalysed by prostamide/prostaglandin F2alpha synthase: prxl2b (103027709).
- FADH2 <=> FAD. FAD + NADPH + H+ <=> FADH2 + NADP+ (R09520, EC 1.5.1.30). Catalysed by biliverdin reductase / flavin reductase: blvrb.
- Phosphatidylinositol-3,4,5-trisphosphate <=> 1-Phosphatidyl-1D-myo-inositol 3,4-bisphosphate. Phosphatidylinositol-3,4,5-trisphosphate + H2O <=> 1-Phosphatidyl-1D-myo-inositol 3,4-bisphosphate + Orthophosphate (R09827, EC 3.1.3.36, 3.1.3.86). Catalysed by inositol polyphosphate 5-phosphatase INPP5B/F: ocrl, inpp5b; phosphatidylinositol-3,4,5-trisphosphate 5-phosphatase 1: inpp5d (103032277); phosphatidylinositol-3,4,5-trisphosphate 5-phosphatase 2: inppl1b (103026127), inppl1a (103027088); inositol polyphosphate 5-phosphatase INPP5E: inpp5e; synaptojanin: synj1.
- Leukotriene C4 <=> Leukotriene D4. Leukotriene C4 + H2O <=> Leukotriene D4 + L-Glutamate (R09875, EC 3.4.19.14). Catalysed by gamma-glutamyltranspeptidase / glutathione hydrolase / leukotriene-C4 hydrolase: ggt1b, ggt5a, ggt1a, ggt5b.
- 2,3-Epoxymenaquinone <=> Menaquinol. 2,3-Epoxymenaquinone + Gla protein + H2O <=> Menaquinol + Gla protein precursor + CO2 + Oxygen (R09991, EC 4.1.1.90). Catalysed by vitamin K-dependent gamma-carboxylase: ggcx.
- 2,3-Epoxymenaquinone <=> Menaquinone. 2,3-Epoxymenaquinone + Dithiothreitol <=> Menaquinone + Oxidized dithiothreitol + H2O (R09992, EC 1.17.4.4). Catalysed by vitamin-K-epoxide reductase (warfarin-sensitive): vkorc1, vkorc1l1.
- Linamarin <=> Acetone cyanohydrin. Linamarin + H2O <=> Acetone cyanohydrin + beta-D-Glucose (R10040, EC 3.2.1.21). Catalysed by beta-glucosidase: gba3.
- N-Acetylaspartylglutamate <=> N-Acetyl-L-aspartate. ATP + N-Acetyl-L-aspartate + L-Glutamate <=> ADP + Orthophosphate + N-Acetylaspartylglutamate (R10678, EC 6.3.2.41). Catalysed by beta-citrylglutamate/N-acetylaspartylglutamate synthase: rimkla.
- Very-long-chain (3R)-3-hydroxyacyl-CoA <=> Very-long-chain 3-oxoacyl-CoA. Very-long-chain (3R)-3-hydroxyacyl-CoA + NADP+ <=> Very-long-chain 3-oxoacyl-CoA + NADPH + H+ (R10826, EC 1.1.1.330). Catalysed by 17beta-estradiol 17-dehydrogenase / very-long-chain 3-oxoacyl-CoA reductase: hsd17b12b, hsd17b12a, hsd20b2.
- Very-long-chain (3R)-3-hydroxyacyl-CoA <=> Very-long-chain trans-2,3-dehydroacyl-CoA. Very-long-chain (3R)-3-hydroxyacyl-CoA <=> Very-long-chain trans-2,3-dehydroacyl-CoA + H2O (R10827, EC 4.2.1.134). Catalysed by very-long-chain (3R)-3-hydroxyacyl-CoA dehydratase: hacd1 (103025300), hacd2 (103030449), hacd3 (103030450).
- 1-Phosphatidyl-1D-myo-inositol 3,5-bisphosphate <=> 1-Phosphatidyl-1D-myo-inositol 5-phosphate. 1-Phosphatidyl-1D-myo-inositol 3,5-bisphosphate + H2O <=> 1-Phosphatidyl-1D-myo-inositol 5-phosphate + Orthophosphate (R10928, EC 3.1.3.95). Catalysed by myotubularin: mtm1; myotubularin-related protein 1/2: mtmr1a (103034582), mtmr2 (103046532), mtmr1b (111191475); myotubularin-related protein 3/4: mtmr4 (103039133), mtmr3 (103042881), 103046701; myotubularin-related protein 6/7/8: mtmr7b (103028995), mtmr7a (103030084), mtmr6 (103033736), mtmr8 (103035365); myotubularin-related protein 14: mtmr14 (103023723).
- 1-Phosphatidyl-1D-myo-inositol 5-phosphate <=> 1-Phosphatidyl-D-myo-inositol 4,5-bisphosphate. ATP + 1-Phosphatidyl-1D-myo-inositol 5-phosphate <=> ADP + 1-Phosphatidyl-D-myo-inositol 4,5-bisphosphate (R05803, EC 2.7.1.149). Catalysed by 1-phosphatidylinositol-5-phosphate 4-kinase: pip4k2aa (103028166), pip4k2ab (103035282), pip4k2cb (103044824), pip4k2ca (111194072).
- (S)-2-Aminobutanoate <=> 2-Oxobutanoate. (S)-2-Aminobutanoate + 2-Oxoglutarate <=> 2-Oxobutanoate + L-Glutamate (R10991, EC 2.6.1.42). Catalysed by branched-chain amino acid aminotransferase: bcat1, bcat2.
- (S)-2-Aminobutanoate <=> 2-Oxobutanoate. L-Alanine + 2-Oxobutanoate <=> Pyruvate + (S)-2-Aminobutanoate (R10992, EC 2.6.1.44). Catalysed by alanine-glyoxylate transaminase / (R)-3-amino-2-methylpropionate-pyruvate transaminase: agxt2.
- (S)-2-Aminobutanoate <=> gamma-L-Glutamyl-L-2-aminobutyrate. ATP + L-Glutamate + (S)-2-Aminobutanoate <=> ADP + Orthophosphate + gamma-L-Glutamyl-L-2-aminobutyrate (R10993, EC 6.3.2.2). Catalysed by glutamate---cysteine ligase catalytic subunit: gclc; glutamate---cysteine ligase regulatory subunit: gclm.
- gamma-L-Glutamyl-L-2-aminobutyrate <=> Ophthalmate. ATP + gamma-L-Glutamyl-L-2-aminobutyrate + Glycine <=> ADP + Orthophosphate + Ophthalmate (R10994, EC 6.3.2.3). Catalysed by glutathione synthase: gss.
- 1-Phosphatidyl-1D-myo-inositol 3,5-bisphosphate <=> 1-Phosphatidyl-1D-myo-inositol 3-phosphate. 1-Phosphatidyl-1D-myo-inositol 3,5-bisphosphate + H2O <=> 1-Phosphatidyl-1D-myo-inositol 3-phosphate + Orthophosphate (R12124, EC 3.1.3.-). Catalysed by phosphatidylinositol 3,5-bisphosphate 5-phosphatase: fig4a (103033692).
- Polyprenol <=> Dolichol. Dolichol + NADP+ <=> Polyprenol + NADPH + H+ (R12299, EC 1.3.1.94). Catalysed by 3-oxo-5-alpha-steroid 4-dehydrogenase 3 / polyprenol reductase: srd5a3.
- Dolichol <=> Dolichyl phosphate. CTP + Dolichol <=> CDP + Dolichyl phosphate (R01018, EC 2.7.1.108). Catalysed by dolichol kinase: dolk (103031654).
- Dolichol <=> Dolichal. Dolichol + NADP+ <=> Dolichal + NADPH + H+ (R13403, EC 1.1.1.441). Catalysed by polyprenol dehydrogenase [NAD(P)H]: dhrsx (103024630), 111191271.
- Dolichal <=> ditrans,polycis-Polyprenal. Dolichal + NADP+ <=> ditrans,polycis-Polyprenal + NADPH + H+ (R13444, EC 1.3.1.94). Catalysed by 3-oxo-5-alpha-steroid 4-dehydrogenase 3 / polyprenol reductase: srd5a3.
- C22972 <=> C22966 + Hexadecanoic acid. C22972 + H2O <=> C22966 + Hexadecanoic acid (R12687, EC 3.-.-.-). Catalysed by GPI inositol-deacylase: pgap1.
- C22966 <=> C22967. C22966 + H2O <=> C22967 + Unsaturated fatty acid (R13395, EC 3.1.1.-). Catalysed by post-GPI attachment to proteins factor 3: pgap3.
- Daidzin <=> Daidzein. Daidzin + H2O <=> Daidzein + beta-D-Glucose (R13051, EC 3.2.1.21). Catalysed by beta-glucosidase: gba3.
- 5alpha-Pregnane-3,20-dione <=> 5alpha-Pregnan-17alpha-ol-3,20-dione. 5alpha-Pregnane-3,20-dione + [Reduced NADPH---hemoprotein reductase] + Oxygen <=> 5alpha-Pregnan-17alpha-ol-3,20-dione + [Oxidized NADPH---hemoprotein reductase] + H2O (R13212, EC 1.14.14.19). Catalysed by steroid 17alpha-monooxygenase / 17alpha-hydroxyprogesterone deacetylase: cyp17a1, 111194069.
- (GlcN)1 (Man)3 (EtN)2 (P)2 (protein)1 (Ino-P)1 <=> (GalNAc)1 (GlcN)1 (Man)3 (EtN)2 (P)2 (protein)1 (Ino-P)1. UDP-N-acetyl-D-galactosamine + G13046 <=> UDP + G13350 (R13390). Catalysed by post-GPI attachment to proteins factor 4: pgap4 (103030777).
- (GalNAc)1 (GlcN)1 (Man)3 (EtN)2 (P)2 (protein)1 (Ino-P)1 <=> (Gal)1 (GalNAc)1 (GlcN)1 (Man)3 (EtN)2 (P)2 (protein)1 (Ino-P)1. UDP-D-galactose + G13350 <=> UDP + G13351 (R13391, EC 2.4.1.62). Catalysed by ganglioside galactosyltransferase: b3galt4.
- Polyprenol <=> ditrans,polycis-Polyprenal. Polyprenol + NAD+ <=> ditrans,polycis-Polyprenal + NADH + H+ (R13402, EC 1.1.1.441). Catalysed by polyprenol dehydrogenase [NAD(P)H]: dhrsx, 111191271.
- 21-Deoxycortisol <=> 11beta-Hydroxyandrost-4-ene-3,17-dione. 21-Deoxycortisol + [Reduced NADPH---hemoprotein reductase] + Oxygen <=> 11beta-Hydroxyandrost-4-ene-3,17-dione + Acetate + [Oxidized NADPH---hemoprotein reductase] + H2O (R13460, EC 1.14.14.32). Catalysed by steroid 17alpha-monooxygenase / 17alpha-hydroxyprogesterone deacetylase: cyp17a1, 111194069.
- Acyl-[acyl-carrier protein] + Malonyl-[acyl-carrier protein] <=> 3-Oxoacyl-[acyl-carrier protein] + CO2 + Acyl-carrier protein (R02768, EC 2.3.1.179). Catalysed by 3-oxoacyl-[acyl-carrier-protein] synthase II: oxsm.

## Other genes on the map
- uqcrfs1 (103029512): cytochrome b-c1 complex subunit Rieske, mitochondrial [K00411; EC 7.1.1.8]
- 103039511: cytochrome b-c1 complex subunit Rieske, mitochondrial-like [K00411; EC 7.1.1.8]
- cyc1 (103023575): ubiquinol-cytochrome c reductase cytochrome c1 subunit [K00413]
- uqcrc1 (103038804): cytochrome b-c1 complex subunit 1, mitochondrial [K00414]
- 103022177: cytochrome b-c1 complex subunit 2, mitochondrial-like [K00415]
- uqcrc2b (103033077): cytochrome b-c1 complex subunit 2, mitochondrial isoform X1 [K00415]
- 107197010: cytochrome b-c1 complex subunit 6, mitochondrial [K00416]
- uqcrb (103047682): ubiquinol-cytochrome c reductase subunit 7 [K00417]
- uqcrq (103035169): ubiquinol-cytochrome c reductase subunit 8 [K00418]
- uqcr10 (103041801): ubiquinol-cytochrome c reductase subunit 9 [K00419]
- uqcr11 (103029020): cytochrome b-c1 complex subunit 10 [K00420]
- 125782236: cytochrome b-c1 complex subunit 10-like [K00420]
- b3gat1b (103036350): galactosylgalactosylxylosylprotein 3-beta-glucuronosyltransferase 1 [K00735; EC 2.4.1.135]
- b3gat1a (103039617): galactosylgalactosylxylosylprotein 3-beta-glucuronosyltransferase 1 [K00735; EC 2.4.1.135]
- st6gal2a (103024101): beta-galactoside alpha-2,6-sialyltransferase (sialyltransferase 2) [K00779; EC 2.4.3.1]
- st6gal2b (103031874): beta-galactoside alpha-2,6-sialyltransferase (sialyltransferase 2) [K00779; EC 2.4.3.1]
- 103024000: H+/K+-exchanging ATPase subunit alpha [K01542; EC 7.2.2.19]
- 103023943: H+/K+-exchanging ATPase subunit beta [K01543; EC 7.2.2.19]
- glcea (103040160): heparosan-N-sulfate-glucuronate 5-epimerase [K01793; EC 5.1.3.17]
- glceb (103040217): heparosan-N-sulfate-glucuronate 5-epimerase [K01793; EC 5.1.3.17]
- atp5pb (111194600): F-type H+-transporting ATPase subunit b [K02127]
- atp5mc3a (103027531): F-type H+-transporting ATPase subunit c [K02128]
- atp5mc3b (103042584): F-type H+-transporting ATPase subunit c [K02128]
- atp5mc1 (103043029): F-type H+-transporting ATPase subunit c [K02128]
- atp5mf (103032244): F-type H+-transporting ATPase subunit f [K02130]
- atp5pf (103041413): F-type H+-transporting ATPase subunit 6 [K02131]
- atp5f1a (103036804): F-type H+-transporting ATPase subunit alpha [K02132]
- atp5f1b (103028518): F-type H+-transporting ATPase subunit beta [K02133; EC 7.1.2.2]
- atp5f1d (103038798): F-type H+-transporting ATPase subunit delta [K02134]
- atp5f1e (103035399): F-type H+-transporting ATPase subunit epsilon [K02135]
- atp5f1c (103041808): F-type H+-transporting ATPase subunit gamma [K02136]
- atp5po (103035427): F-type H+-transporting ATPase subunit O [K02137]
- 103037520: F-type H+-transporting ATPase subunit d [K02138]
- atp5pd (103042933): F-type H+-transporting ATPase subunit d [K02138]
- atp5mg (103035071): F-type H+-transporting ATPase subunit g [K02140]
- atp6v1h (103032938): V-type proton ATPase subunit H isoform X1 [K02144]
- atp6v1ab (103041856): V-type proton ATPase catalytic subunit A [K02145; EC 7.1.2.2]
- 103045016: V-type proton ATPase catalytic subunit A-like [K02145; EC 7.1.2.2]
- atp6v0d1 (103027194): V-type H+-transporting ATPase subunit d [K02146]
- atp6v1b2b (103034689): V-type proton ATPase subunit B, brain isoform [K02147]
- atp6v1b2a (103038866): V-type proton ATPase subunit B, brain isoform-like [K02147]
- atp6v1c2 (103027342): V-type proton ATPase subunit C 1-B-like [K02148]
- atp6v1c1a (103028372): V-type proton ATPase subunit C 1 [K02148]
- atp6v1c1b (103030451): V-type proton ATPase subunit C 1-A [K02148]
- atp6v1d (103046603): V-type proton ATPase subunit D [K02149]
- atp6v1e1b (103026244): V-type proton ATPase subunit E 1-like [K02150]
- atp6v1e1a (103026420): V-type proton ATPase subunit E 1-like [K02150]
- atp6v1f (103042149): V-type proton ATPase subunit F [K02151]
- atp6v1g1 (103024358): V-type proton ATPase subunit G 1 [K02152]
- atp6v0e2 (103028471): V-type H+-transporting ATPase subunit e [K02153]
- atp6v0e1 (103039908): V-type H+-transporting ATPase subunit e [K02153]
- 111191859: V-type H+-transporting ATPase subunit e [K02153]
- tcirg1a (103023957): V-type proton ATPase 116 kDa subunit a 3 [K02154]
- atp6v0a1b (103028623): V-type proton ATPase 116 kDa subunit a isoform X1 [K02154]
- atp6v0a2b (103031929): V-type proton ATPase 116 kDa subunit a isoform X1 [K02154]
- tcirg1b (103033006): T cell immune regulator 1, ATPase H+ transporting V0 subunit a3b [K02154]
- si:ch73-173p19.2 (103039153): V-type proton ATPase 116 kDa subunit a 1 isoform X1 [K02154]
- atp6v0a2a (103042490): V-type proton ATPase 116 kDa subunit a 2 isoform X1 [K02154]
- atp6v0a1a (103046606): V-type proton ATPase 116 kDa subunit a isoform X1 [K02154]
- atp6v0ca (103027532): V-type H+-transporting ATPase 16kDa proteolipid subunit [K02155]
- atp6v0cb (103036123): V-type H+-transporting ATPase 16kDa proteolipid subunit [K02155]
- cox11 (103039244): cytochrome c oxidase assembly protein COX11, mitochondrial [K02258]
- 103026843: cytochrome c oxidase copper chaperone [K02260]
- 103036968: cytochrome c oxidase subunit 4 isoform 2, mitochondrial-like isoform X1 [K02263]
- 103042980: cytochrome c oxidase subunit 5A, mitochondrial-like isoform X1 [K02264]
- 103047442: cytochrome c oxidase subunit 6c [K02268]
- cox7a2l (103044634): cytochrome c oxidase subunit 7A-related protein, mitochondrial [K02270]
- 103037916: cytochrome c oxidase subunit 7b [K02271]
- 111191755: cytochrome c oxidase subunit 7c [K02272]
- si:dkey-85n7.8 (103041090): cytochrome c oxidase subunit 8 [K02273]
- 107197304: cytochrome c oxidase subunit 8 [K02273]
- 107197933: cytochrome c oxidase subunit 8 [K02273]
- fuom (103037389): L-fucose mutarotase [K02431; EC 5.1.3.29]
- gnpda2 (103024016): glucosamine-6-phosphate isomerase 2 [K02564; EC 3.5.99.6]
- gnpda1 (103026262): glucosamine-6-phosphate isomerase 1 [K02564; EC 3.5.99.6]
- ndst1a (103038164): heparan sulfate N-deacetylase/N-sulfotransferase NDST1 [K02576; EC 3.5.1.-, 2.8.2.8]
- ndst1b (103045406): heparan sulfate N-deacetylase/N-sulfotransferase NDST1 [K02576; EC 3.5.1.-, 2.8.2.8]
- ndst2b (103031986): heparan sulfate N-deacetylase/N-sulfotransferase NDST2 [K02577; EC 3.5.1.-, 2.8.2.8]
- ndst2a (103043063): heparan sulfate N-deacetylase/N-sulfotransferase NDST2 [K02577; EC 3.5.1.-, 2.8.2.8]
- ndst3 (103047154): heparan sulfate N-deacetylase/N-sulfotransferase NDST4 [K02579; EC 3.5.1.-, 2.8.2.8]
- slc33a1 (103040971): MFS transporter, PAT family, solute carrier family 33 (acetyl-CoA transportor), member 1 [K03372; EC 2.3.1.-]
- atp6v0b (103033629): V-type H+-transporting ATPase 21kDa proteolipid subunit [K03661]
- atp6ap1a (103036315): V-type H+-transporting ATPase S1 subunit [K03662]
- atp6ap1b (103044378): V-type H+-transporting ATPase S1 subunit [K03662]
- ndufs4 (103027100): NADH dehydrogenase (ubiquinone) Fe-S protein 4 [K03937]
- ndufs5 (103047648): NADH dehydrogenase (ubiquinone) Fe-S protein 5 [K03938]
- ndufs6 (103025176): NADH dehydrogenase (ubiquinone) Fe-S protein 6 [K03939]
- ndufv3 (103043544): NADH dehydrogenase (ubiquinone) flavoprotein 3 [K03944]
- ndufa1 (103045774): NADH dehydrogenase (ubiquinone) 1 alpha subcomplex subunit 1 [K03945]
- ndufa2 (103046306): NADH dehydrogenase (ubiquinone) 1 alpha subcomplex subunit 2 [K03946]
- ndufa3 (103046489): NADH dehydrogenase (ubiquinone) 1 alpha subcomplex subunit 3 [K03947]
- coxfa4b (103023526): NADH dehydrogenase (ubiquinone) 1 alpha subcomplex subunit 4 [K03948]
- coxfa4a (103026352): NADH dehydrogenase (ubiquinone) 1 alpha subcomplex subunit 4 [K03948]
- 103046899: NADH dehydrogenase (ubiquinone) 1 alpha subcomplex subunit 4 [K03948]
- ndufa4l2a (125806093): NADH dehydrogenase (ubiquinone) 1 alpha subcomplex subunit 4 [K03948]
- ndufa5 (103039987): NADH dehydrogenase (ubiquinone) 1 alpha subcomplex subunit 5 [K03949]
- ndufa6 (103037226): NADH dehydrogenase (ubiquinone) 1 alpha subcomplex subunit 6 [K03950]
- ndufa7 (103036456): NADH dehydrogenase (ubiquinone) 1 alpha subcomplex subunit 7 [K03951]
- ndufa8 (103039305): NADH dehydrogenase (ubiquinone) 1 alpha subcomplex subunit 8 [K03952]
- ndufa9a (103028450): NADH dehydrogenase (ubiquinone) 1 alpha subcomplex subunit 9 [K03953]
- ndufa10 (103044325): NADH dehydrogenase (ubiquinone) 1 alpha subcomplex subunit 10 [K03954]
- ndufab1a (103032816): NADH dehydrogenase (ubiquinone) 1 alpha/beta subcomplex 1, acyl-carrier protein [K03955]
- ndufa11 (103042855): NADH dehydrogenase (ubiquinone) 1 alpha subcomplex subunit 11 [K03956]
- ndufb2 (103039725): NADH dehydrogenase (ubiquinone) 1 beta subcomplex subunit 2 [K03958]
- ndufb3 (103047320): NADH dehydrogenase (ubiquinone) 1 beta subcomplex subunit 3 [K03959]
- ndufb4 (103041781): NADH dehydrogenase (ubiquinone) 1 beta subcomplex subunit 4 [K03960]
- ndufb5 (103038919): NADH dehydrogenase (ubiquinone) 1 beta subcomplex subunit 5 [K03961]
- ndufb6 (103024732): NADH dehydrogenase (ubiquinone) 1 beta subcomplex subunit 6 [K03962]
- ndufb7 (103047436): NADH dehydrogenase (ubiquinone) 1 beta subcomplex subunit 7 [K03963]
- ndufb8 (103026182): NADH dehydrogenase (ubiquinone) 1 beta subcomplex subunit 8 [K03964]
- ndufb9 (103045395): NADH dehydrogenase (ubiquinone) 1 beta subcomplex subunit 9 [K03965]
- ndufb10 (111191600): NADH dehydrogenase (ubiquinone) 1 beta subcomplex subunit 10 [K03966]
- ndufc1 (103023386): NADH dehydrogenase (ubiquinone) 1 subunit C1 [K03967]
- gpaa1 (103036727): GPI-anchor transamidase subunit GAA1 [K05289]
- pigk (103028770): GPI-anchor transamidase subunit K [K05290]
- pigs (103047235): GPI-anchor transamidase subunit S [K05291]
- pigt (103021451): GPI-anchor transamidase subunit T [K05292]
- pigu (103027254): GPI-anchor transamidase subunit U [K05293]
- 103040542: cytochrome c [K08738]
- b4galnt3b (103040627): beta-1,4-N-acetylgalactosaminyltransferase 3 [K09656; EC 2.4.1.244]
- b4galnt4b (103022890): beta-1,4-N-acetylgalactosaminyltransferase 4 [K09657; EC 2.4.1.244]
- b4galnt4a (103037724): beta-1,4-N-acetylgalactosaminyltransferase 4 [K09657; EC 2.4.1.244]
- si:ch211-269c21.2 (103031733): carbohydrate 4-sulfotransferase 8 [K09672; EC 2.8.2.-]
- 103041059: carbohydrate 4-sulfotransferase 8 [K09672; EC 2.8.2.-]
- chst10 (103031451): carbohydrate 3-sulfotransferase 10 [K09674; EC 2.8.2.-]
- b3gat2 (103033187): galactosylgalactosylxylosylprotein 3-beta-glucuronosyltransferase 2 [K10157; EC 2.4.1.135]
- ndufb11 (103029332): NADH dehydrogenase (ubiquinone) 1 beta subcomplex subunit 11 [K11351]
- ndufa12 (103030107): NADH dehydrogenase (ubiquinone) 1 alpha subcomplex subunit 12 [K11352]
- ndufa13 (103047340): NADH dehydrogenase (ubiquinone) 1 alpha subcomplex subunit 13 [K11353]
- pdhx (103021725): dihydrolipoamide dehydrogenase-binding protein of pyruvate dehydrogenase complex [K13997]
- pfkfb1 (103045309): 6-phosphofructo-2-kinase/fructose-2, 6-bisphosphatase 1 isoform X1 [K19028; EC 2.7.1.105, 3.1.3.46]
- 103045586: 6-phosphofructo-2-kinase/fructose-2, 6-bisphosphatase-like isoform X1 [K19028; EC 2.7.1.105, 3.1.3.46]
- pfkfb2b (103022351): 6-phosphofructo-2-kinase/fructose-2, 6-bisphosphatase 2 isoform X1 [K19029; EC 2.7.1.105, 3.1.3.46]
- pfkfb2a (103022489): 6-phosphofructo-2-kinase/fructose-2, 6-bisphosphatase 2a isoform X1 [K19029; EC 2.7.1.105, 3.1.3.46]
- pfkfb4b (103024058): 6-phosphofructo-2-kinase/fructose-2, 6-bisphosphatase 4b isoform X1 [K19030; EC 2.7.1.105, 3.1.3.46]
- pfkfb4a (103042309): 6-phosphofructo-2-kinase/fructose-2, 6-bisphosphatase 4a isoform X2 [K19030; EC 2.7.1.105, 3.1.3.46]

The pathway described above: Metabolic pathways - Astyanax mexicanus (Mexican tetra)
KEGG pathway amex01100

## Modules complete in this genome
- Steroid hormone biosynthesis, cholesterol => pregnenolone => progesterone (M00107)
- C21-Steroid hormone biosynthesis, progesterone => cortisol/cortisone (M00109)
- C19/C18-Steroid hormone biosynthesis, pregnenolone => androstenedione => estrone (M00110)
- Serine biosynthesis, glycerate-3P => serine (M00020)
- GABA (gamma-Aminobutyrate) shunt (M00027)
- Thyroid hormone biosynthesis, tyrosine => triiodothyronine/thyroxine (M00043)
- C10-C20 isoprenoid biosynthesis, non-plant eukaryotes (M00367)
- Urea cycle (M00029)
- Methionine degradation (M00035)
- Ubiquinone biosynthesis, eukaryotes, 4-hydroxybenzoate + polyprenyl-PP => ubiquinone (M00128)
- Pyrimidine degradation, uracil => beta-alanine, thymine => 3-aminoisobutanoate (M00046)
- De novo purine biosynthesis, PRPP + glutamine => IMP (M00048)
- Adenine ribonucleotide biosynthesis, IMP => ADP,ATP (M00049)
- Guanine ribonucleotide biosynthesis, IMP => GDP,GTP (M00050)
- Pyrimidine ribonucleotide biosynthesis, UMP => UDP/UTP,CDP/CTP (M00052)
- Inositol phosphate metabolism, PI=> PIP2 => Ins(1,4,5)P3 => Ins(1,3,4,5)P4 (M00130)
- Inositol phosphate metabolism, Ins(1,3,4,5)P4 => Ins(1,3,4)P3 => myo-inositol (M00131)
- Inositol phosphate metabolism, Ins(1,3,4)P3 => phytate (M00132)
- Polyamine biosynthesis, arginine => ornithine => putrescine (M00134)
- Lysine degradation, lysine => saccharopine => acetoacetyl-CoA (M00032)
- Deoxyribonucleotide biosynthesis, ADP/GDP/CDP/UDP => dATP/dGTP/dCTP/dUTP (M00053)
- Methionine salvage pathway (M00034)
- Leucine degradation, leucine => acetoacetate + acetyl-CoA (M00036)
- beta-Oxidation, acyl-CoA synthesis (M00086)
- GABA biosynthesis, eukaryotes, putrescine => GABA (M00135)
- GPI-anchor biosynthesis, core oligosaccharide (M00065)
- Lactosylceramide biosynthesis (M00066)
- C1-unit interconversion, eukaryotes (M00141)
- N-glycan precursor biosynthesis (M00055)
- Glycosaminoglycan biosynthesis, linkage tetrasaccharide (M00057)
- Glycosaminoglycan biosynthesis, chondroitin sulfate backbone (M00058)
- Glycosaminoglycan biosynthesis, heparan sulfate backbone (M00059)
- Cysteine biosynthesis, homocysteine + serine => cysteine (M00338)
- Melatonin biosynthesis, animals, tryptophan => serotonin => melatonin (M00037)
- Tryptophan metabolism, tryptophan => kynurenine => 2-aminomuconate (M00038)
- Catecholamine biosynthesis, tyrosine => dopamine => noradrenaline => adrenaline (M00042)
- Tyrosine degradation, tyrosine => homogentisate (M00044)
- Histidine degradation, histidine => N-formiminoglutamate => glutamate (M00045)
- Creatine pathway (M00047)
- NADH dehydrogenase (ubiquinone) Fe-S protein/flavoprotein complex, mitochondria (M00143)
- NADH dehydrogenase (ubiquinone) 1 alpha subcomplex (M00146)
- Succinate dehydrogenase (ubiquinone) (M00148)
- Citrate cycle, first carbon oxidation, oxaloacetate => 2-oxoglutarate (M00010)
- Citrate cycle, second carbon oxidation, 2-oxoglutarate => oxaloacetate (M00011)
- Glycolysis, core module involving three-carbon compounds (M00002)
- Gluconeogenesis, oxaloacetate => fructose-6P (M00003)
- Pentose phosphate pathway (Pentose phosphate cycle) (M00004)
- PRPP biosynthesis, ribose-5P => PRPP (M00005)
- Pentose phosphate pathway, oxidative phase, glucose-6P => ribulose-5P (M00006)
- Glycolysis (Embden-Meyerhof pathway), glucose => pyruvate (M00001)
- Glutathione biosynthesis, glutamate => glutathione (M00118)
- Fatty acid elongation in endoplasmic reticulum (M00415)
- Pentose phosphate pathway, non-oxidative phase, fructose-6P => ribose-5P (M00007)
- Citrate cycle (TCA cycle, Krebs cycle) (M00009)
- Cholecalciferol biosynthesis (M00103)
- Glucuronate pathway (uronate pathway) (M00014)
- Proline biosynthesis, glutamate => proline (M00015)
- Coenzyme A biosynthesis, pantothenate => CoA (M00120)
- C5 isoprenoid biosynthesis, mevalonate pathway (M00095)
- Acylglycerol degradation (M00098)
- Sphingosine biosynthesis (M00099)
- Sphingosine degradation (M00100)
- Cholesterol biosynthesis, FPP => cholesterol (M00101)
- Propanoyl-CoA metabolism, propanoyl-CoA => succinyl-CoA (M00741)
- Purine degradation, xanthine => urea (M00546)
- UDP-Glc biosynthesis, Glc => UDP-Glc (M00549)
- Betaine biosynthesis, choline => betaine (M00555)
- Glycine cleavage system (M00621)
- Galactose degradation, Leloir pathway, galactose => alpha-D-glucose-1P (M00632)
- UDP-Gal biosynthesis, Gal => UDP-Gal (M00554)
- Sulfoglycolipids biosynthesis, ceramide/1-alkyl-2-acylglycerol => sulfatide/seminolipid (M00067)
- Glycosphingolipid biosynthesis, lacto-series, LacCer => Lc4Cer (M00070)
- Glycosphingolipid biosynthesis, neolacto-series, LacCer => nLc4Cer (M00071)
- N-glycosylation by oligosaccharyltransferase (M00072)
- N-glycan precursor trimming (M00073)
- N-glycan biosynthesis, complex type (M00075)
- Dermatan sulfate degradation (M00076)
- Chondroitin sulfate degradation (M00077)
- V-type ATPase, eukaryotes (M00160)
- Heparan sulfate degradation (M00078)
- Keratan sulfate degradation (M00079)
- Fatty acid biosynthesis, initiation (M00082)
- Fatty acid biosynthesis, elongation (M00083)
- Pyruvate oxidation, pyruvate => acetyl-CoA (M00307)
- Fatty acid elongation in mitochondria (M00085)
- beta-Oxidation (M00087)
- Triacylglycerol biosynthesis (M00089)
- Phosphatidylcholine (PC) biosynthesis, choline => PC (M00090)
- Phosphatidylcholine (PC) biosynthesis, PE => PC (M00091)
- Phosphatidylethanolamine (PE) biosynthesis, ethanolamine => PE (M00092)
- Ceramide biosynthesis (M00094)
- beta-Oxidation, peroxisome, VLCFA (M00861)
- Fatty acid biosynthesis in mitochondria, animals (M00873)
- Tetrahydrobiopterin biosynthesis, GTP => BH4 (M00842)
- Arginine biosynthesis, ornithine => arginine (M00844)
- Glycogen degradation, glycogen => glucose-6P (M00855)
- Glycogen biosynthesis, glucose-1P => glycogen/starch (M00854)
- Lipoic acid biosynthesis, eukaryotes, octanoyl-ACP => dihydrolipoyl-H (M00882)
- Lipoic acid biosynthesis, animals and bacteria, octanoyl-ACP => dihydrolipoyl-H => dihydrolipoyl-E2 (M00883)
- Molybdenum cofactor biosynthesis, GTP => molybdenum cofactor (M00880)
- UDP-GlcNAc biosynthesis, eukaryotes, Fru-6P => UDP-GlcNAc (M00892)
- O-glycan biosynthesis, mannose type (core M3) (M00872)
- Pyrimidine deoxyribonucleotide biosynthesis, UDP => dTTP (M00938)
- Proline degradation, proline => glutamate (M00970)
- Proline metabolism (M00972)
- Guanine ribonucleotide degradation, GMP => Urate (M00959)
- CMP-Neu5Ac/Neu5Gc biosynthesis, animals, UDP-GlcNAc => CMP-Neu5Ac => CMP-Neu5Gc (M00955)
- Betaine metabolism, animals, betaine => glycine (M00974)
- Adenine ribonucleotide degradation, AMP => Urate (M00958)
- GDP-L-Fuc biosynthesis, GDP-Man => GDP-L-Fuc (M01016)
- GPI-anchor remodeling (M00983)
- UDP-GlcNAc biosynthesis, GlcNAc => UDP-GlcNAc (M01003)
- GDP-Man biosynthesis, Man => GDP-Man (M01015)
- GDP-L-Fuc biosynthesis, L-Fuc => GDP-L-Fuc (M01001)
- GDP-Man biosynthesis, Fru-6P => GDP-Man (M01000)
- C19-Steroid hormone biosynthesis, pregnenolone => testosterone => dihydrotestosterone (M00976)
